iYL1228 strain model KP12773: Transport, Outer Membrane Porin (part 1 of 2)
Organism: Klebsiella pneumoniae strain KP12773
240 reactions and 6 genes.

reaction | equation | compartment | EC | gene rule | PMID
23CAMPtex: 23cAMP transport via diffusion (extracellular to periplasm) | 2',3'-Cyclic AMP [extracellular space] <=> 2',3'-Cyclic AMP [periplasm] | several | - | phoE [KPN_00282] or ompC [KPN_02636] or KPN_02430 or ompF [KPN_00956] or ompN [KPN_01445] | -
23CCMPtex: 23cCMP transport via diffusion (extracellular to periplasm) | 2',3'-Cyclic CMP [extracellular space] <=> 2',3'-Cyclic CMP [periplasm] | several | - | phoE [KPN_00282] or ompC [KPN_02636] or KPN_02430 or ompF [KPN_00956] or ompN [KPN_01445] | -
23CGMPtex: 23cGMP transport via diffusion (extracellular to periplasm) | 2',3'-Cyclic GMP [extracellular space] <=> 2',3'-Cyclic GMP [periplasm] | several | - | phoE [KPN_00282] or ompC [KPN_02636] or KPN_02430 or ompF [KPN_00956] or ompN [KPN_01445] | -
23CUMPtex: 23cUMP transport via diffusion (extracellular to periplasm) | 2',3'-Cyclic UMP [extracellular space] <=> 2',3'-Cyclic UMP [periplasm] | several | - | phoE [KPN_00282] or ompC [KPN_02636] or KPN_02430 or ompF [KPN_00956] or ompN [KPN_01445] | -
23DAPPAtex: 2,3-diaminopropionate transport via diffusion | 2,3-diaminopropionate [extracellular space] <=> 2,3-diaminopropionate [periplasm] | several | - | phoE [KPN_00282] or ompC [KPN_02636] or KPN_02430 or ompF [KPN_00956] or ompN [KPN_01445] | -
26DAHtex: Meso-2,6-Diaminoheptanedioate transport via diffusion (extracellular to periplasm) | Meso-2,6-Diaminoheptanedioate [extracellular space] <=> Meso-2,6-Diaminoheptanedioate [periplasm] | several | - | phoE [KPN_00282] or ompC [KPN_02636] or KPN_02430 or ompF [KPN_00956] or ompN [KPN_01445] | -
34dhpactex: Dihydroxyphenylacetaldehyde transport via diffusion (extracellular to periplasm) | 3,4-Dihydroxyphenylacetaldehyde [extracellular space] <=> 3,4-Dihydroxyphenylacetaldehyde [periplasm] | several | - | phoE [KPN_00282] or ompC [KPN_02636] or KPN_02430 or ompF [KPN_00956] or ompN [KPN_01445] | -
3AMPtex: 3AMP transport via diffusion (extracellular to periplasm) | 3 AMP C10H12N5O7P [extracellular space] <=> 3 AMP C10H12N5O7P [periplasm] | several | - | phoE [KPN_00282] or ompC [KPN_02636] or KPN_02430 or ompF [KPN_00956] or ompN [KPN_01445] | -
3CMPtex: 3CMP transport via diffusion (extracellular to periplasm) | 3 CMP C9H12N3O8P [extracellular space] <=> 3 CMP C9H12N3O8P [periplasm] | several | - | phoE [KPN_00282] or ompC [KPN_02636] or KPN_02430 or ompF [KPN_00956] or ompN [KPN_01445] | -
3GMPtex: 3GMP transport via diffusion (extracellular to periplasm) | Guanosine 3 phosphate C10H12N5O8P [extracellular space] <=> Guanosine 3 phosphate C10H12N5O8P [periplasm] | several | - | phoE [KPN_00282] or ompC [KPN_02636] or KPN_02430 or ompF [KPN_00956] or ompN [KPN_01445] | -
3PEPTtex: LalaDgluMdap (tripeptide) transport via diffusion (extracellular to periplasm) | L-alanine-D-glutamate-meso-2,6-diaminoheptanedioate [extracellular space] <=> L-alanine-D-glutamate-meso-2,6-diaminoheptanedioate [periplasm] | several | - | phoE [KPN_00282] or ompC [KPN_02636] or KPN_02430 or ompF [KPN_00956] or ompN [KPN_01445] | -
3UMPtex: 3UMP transport via diffusion (extracellular to periplasm) | 3 UMP C9H11N2O9P [extracellular space] <=> 3 UMP C9H11N2O9P [periplasm] | several | - | phoE [KPN_00282] or ompC [KPN_02636] or KPN_02430 or ompF [KPN_00956] or ompN [KPN_01445] | -
4HOXPACDtex: 4-hydroxyphenylacetaldehyde transport via diffusion (extracellular to periplasm) | 4-Hydroxyphenylacetaldehyde [extracellular space] <=> 4-Hydroxyphenylacetaldehyde [periplasm] | several | - | phoE [KPN_00282] or ompC [KPN_02636] or KPN_02430 or ompF [KPN_00956] or ompN [KPN_01445] | -
4PEPTtex: LalaDgluMdapDala (pentapeptide) transport via diffusion (extracellular to periplasm) | L-alanine-D-glutamate-meso-2,6-diaminoheptanedioate-D-alanine [extracellular space] <=> L-alanine-D-glutamate-meso-2,6-diaminoheptanedioate-D-alanine [periplasm] | several | - | phoE [KPN_00282] or ompC [KPN_02636] or KPN_02430 or ompF [KPN_00956] or ompN [KPN_01445] | -
5DGLCNtex: 5-Dehydro-D-gluconate transport via diffusion (extracellular to periplasm) | 5-Dehydro-D-gluconate [extracellular space] <=> 5-Dehydro-D-gluconate [periplasm] | several | - | phoE [KPN_00282] or ompC [KPN_02636] or KPN_02430 or ompF [KPN_00956] or ompN [KPN_01445] | -
ABUTtex: 4-aminobutyrate transport via diffusion (extracellular to periplasm) | 4-Aminobutanoate [periplasm] => 4-Aminobutanoate [extracellular space] | several | - | phoE [KPN_00282] or ompC [KPN_02636] or KPN_02430 or ompF [KPN_00956] or ompN [KPN_01445] | -
ACALDtex: Acetaldehyde transport via diffusion (extracellular to periplasm) | Acetaldehyde [extracellular space] <=> Acetaldehyde [periplasm] | several | - | phoE [KPN_00282] or ompC [KPN_02636] or KPN_02430 or ompF [KPN_00956] or ompN [KPN_01445] | -
ACGAL1Ptex: N-acetyl-D-galactosamine 1-phosphate transport via diffusion (extracellular to periplasm) | N-Acetyl-D-galactosamine 1-phosphate [extracellular space] <=> N-Acetyl-D-galactosamine 1-phosphate [periplasm] | several | - | phoE [KPN_00282] or ompC [KPN_02636] or KPN_02430 or ompF [KPN_00956] or ompN [KPN_01445] | -
ACGALtex: N-acetyl-D-galactosamine transport via diffusion (extracellular to periplasm) | N-Acetyl-D-galactosamine [extracellular space] <=> N-Acetyl-D-galactosamine [periplasm] | several | - | phoE [KPN_00282] or ompC [KPN_02636] or KPN_02430 or ompF [KPN_00956] or ompN [KPN_01445] | -
ACGAM1Ptex: N-acetyl-D-glucosamine 1-phosphate transport via diffusion (extracellular to periplasm) | N-Acetyl-D-glucosamine 1-phosphate [extracellular space] <=> N-Acetyl-D-glucosamine 1-phosphate [periplasm] | several | - | phoE [KPN_00282] or ompC [KPN_02636] or KPN_02430 or ompF [KPN_00956] or ompN [KPN_01445] | -
ACGAtex: N-Acetyl-D-glucosamine transport via diffusion (extracellular to periplasm) | N-Acetyl-D-glucosamine [extracellular space] <=> N-Acetyl-D-glucosamine [periplasm] | several | - | phoE [KPN_00282] or ompC [KPN_02636] or KPN_02430 or ompF [KPN_00956] or ompN [KPN_01445] | -
ACMANAtex: N-acetyl-D-mannosamine transport via diffusion (extracellular to periplasm) | N-Acetyl-D-mannosamine [periplasm] => N-Acetyl-D-mannosamine [extracellular space] | several | - | phoE [KPN_00282] or ompC [KPN_02636] or KPN_02430 or ompF [KPN_00956] or ompN [KPN_01445] | -
ACMUMtex: N-acetylmuramate transport via diffusion (extracellular to periplasm) | N-Acetylmuramate [extracellular space] => N-Acetylmuramate [periplasm] | several | - | phoE [KPN_00282] or ompC [KPN_02636] or KPN_02430 or ompF [KPN_00956] or ompN [KPN_01445] | -
ACSERtex: O-Acetyl-L-serine transport via diffusion (extracellular to periplasm) | O-Acetyl-L-serine [extracellular space] <=> O-Acetyl-L-serine [periplasm] | several | - | phoE [KPN_00282] or ompC [KPN_02636] or KPN_02430 or ompF [KPN_00956] or ompN [KPN_01445] | -
ACtex: Acetate transport via diffusion (extracellular to periplasm) | Acetate [extracellular space] <=> Acetate [periplasm] | several | - | phoE [KPN_00282] or ompC [KPN_02636] or KPN_02430 or ompF [KPN_00956] or ompN [KPN_01445] | -
ADEtex: Adenine transport via diffusion (extracellular to periplasm) | Adenine [extracellular space] <=> Adenine [periplasm] | several | - | phoE [KPN_00282] or ompC [KPN_02636] or KPN_02430 or ompF [KPN_00956] or ompN [KPN_01445] | -
AGMtex: Agmatine transport via diffusion (extracellular to periplasm) | Agmatine [extracellular space] <=> Agmatine [periplasm] | several | - | phoE [KPN_00282] or ompC [KPN_02636] or KPN_02430 or ompF [KPN_00956] or ompN [KPN_01445] | -
AKGtex: Alpha-ketoglutarate transport via diffusion (extracellular to periplasm) | 2-Oxoglutarate [periplasm] => 2-Oxoglutarate [extracellular space] | several | - | phoE [KPN_00282] or ompC [KPN_02636] or KPN_02430 or ompF [KPN_00956] or ompN [KPN_01445] | -
ALAALAtex: D-alanyl-D-alanine (DalaDala) transport via diffusion (extracellular to periplasm) | D-Alanyl-D-alanine [extracellular space] <=> D-Alanyl-D-alanine [periplasm] | several | - | phoE [KPN_00282] or ompC [KPN_02636] or KPN_02430 or ompF [KPN_00956] or ompN [KPN_01445] | -
ALAtex: L-alanine transport via diffusion (extracellular to periplasm) | L-Alanine [extracellular space] <=> L-Alanine [periplasm] | several | - | phoE [KPN_00282] or ompC [KPN_02636] or KPN_02430 or ompF [KPN_00956] or ompN [KPN_01445] | -
ALLtex: Allose transport via diffusion (extracellular to periplasm) | D-Allose [extracellular space] <=> D-Allose [periplasm] | several | - | phoE [KPN_00282] or ompC [KPN_02636] or KPN_02430 or ompF [KPN_00956] or ompN [KPN_01445] | -
AMPtex: AMP transport via diffusion (extracellular to periplasm) | AMP C10H12N5O7P [extracellular space] <=> AMP C10H12N5O7P [periplasm] | several | - | phoE [KPN_00282] or ompC [KPN_02636] or KPN_02430 or ompF [KPN_00956] or ompN [KPN_01445] | -
ANHGMtex: GlcNAc-anhMurNAc transport via diffusion (extracellular to periplasm) | N-Acetyl-D-glucosamine(anhydrous)N-Acetylmuramic acid [extracellular space] <=> N-Acetyl-D-glucosamine(anhydrous)N-Acetylmuramic acid [periplasm] | several | - | phoE [KPN_00282] or ompC [KPN_02636] or KPN_02430 or ompF [KPN_00956] or ompN [KPN_01445] | -
ARBtex: L-arabinose transport via diffusion (extracellular to periplasm) | L-Arabinose [extracellular space] <=> L-Arabinose [periplasm] | several | - | phoE [KPN_00282] or ompC [KPN_02636] or KPN_02430 or ompF [KPN_00956] or ompN [KPN_01445] | -
ARGtex: L-arginine transport via diffusion (extracellular to periplasm) | L-Arginine [extracellular space] <=> L-Arginine [periplasm] | several | - | phoE [KPN_00282] or ompC [KPN_02636] or KPN_02430 or ompF [KPN_00956] or ompN [KPN_01445] | -
ASCBtex: L-ascorbate transport via diffusion (extracellular to periplasm) | L-Ascorbate [extracellular space] <=> L-Ascorbate [periplasm] | several | - | phoE [KPN_00282] or ompC [KPN_02636] or KPN_02430 or ompF [KPN_00956] or ompN [KPN_01445] | -
ASNtex: L-asparagine transport via diffusion (extracellular to periplasm) | L-Asparagine [extracellular space] <=> L-Asparagine [periplasm] | several | - | phoE [KPN_00282] or ompC [KPN_02636] or KPN_02430 or ompF [KPN_00956] or ompN [KPN_01445] | -
ASO3tex: Arsenite transport via diffusion (extracellular to periplasm) | Arsenite [extracellular space] <=> Arsenite [periplasm] | several | - | phoE [KPN_00282] or ompC [KPN_02636] or KPN_02430 or ompF [KPN_00956] or ompN [KPN_01445] | -
ASPtex: L-aspartate transport via diffusion (extracellular to periplasm) | L-Aspartate [extracellular space] <=> L-Aspartate [periplasm] | several | - | phoE [KPN_00282] or ompC [KPN_02636] or KPN_02430 or ompF [KPN_00956] or ompN [KPN_01445] | -
BALAtex: Beta-alanine transport via diffusion (extracellular to periplasm) | Beta-Alanine [extracellular space] <=> Beta-Alanine [periplasm] | several | - | phoE [KPN_00282] or ompC [KPN_02636] or KPN_02430 or ompF [KPN_00956] or ompN [KPN_01445] | -
BUTSO3tex: Butanesulfonate transport via diffusion (extracellular to periplasm) | Butanesulfonate [extracellular space] <=> Butanesulfonate [periplasm] | several | - | phoE [KPN_00282] or ompC [KPN_02636] or KPN_02430 or ompF [KPN_00956] or ompN [KPN_01445] | -
BUTtex: Butyrate transport via diffusion (extracellular to periplasm) | Butyrate (n-C4:0) [extracellular space] <=> Butyrate (n-C4:0) [periplasm] | several | - | phoE [KPN_00282] or ompC [KPN_02636] or KPN_02430 or ompF [KPN_00956] or ompN [KPN_01445] | -
CA2tex: Calcium (Ca+2) transport via diffusion (extracellular to periplasm) | Calcium [extracellular space] <=> Calcium [periplasm] | several | 3.6.3.8 | phoE [KPN_00282] or ompC [KPN_02636] or KPN_02430 or ompF [KPN_00956] or ompN [KPN_01445] | -
CD2tex: Cadmium (Cd+2) transport via diffusion (extracellular to periplasm) | Cadmium [extracellular space] <=> Cadmium [periplasm] | several | - | phoE [KPN_00282] or ompC [KPN_02636] or KPN_02430 or ompF [KPN_00956] or ompN [KPN_01445] | -
CGLYtex: L-Cysteinylglycine transport via diffusion (extracellular to periplasm) | Cys Gly C5H10N2O3S [extracellular space] <=> Cys Gly C5H10N2O3S [periplasm] | several | - | phoE [KPN_00282] or ompC [KPN_02636] or KPN_02430 or ompF [KPN_00956] or ompN [KPN_01445] | -
CHLtex: Choline transport via diffusion (extracellular to periplasm) | Choline C5H14NO [extracellular space] <=> Choline C5H14NO [periplasm] | several | - | phoE [KPN_00282] or ompC [KPN_02636] or KPN_02430 or ompF [KPN_00956] or ompN [KPN_01445] | -
CLtex: Chloride (Cl-1) transport via diffusion (extracellular to periplasm) | Chloride [extracellular space] <=> Chloride [periplasm] | several | - | phoE [KPN_00282] or ompC [KPN_02636] or KPN_02430 or ompF [KPN_00956] or ompN [KPN_01445] | -
CMPtex: CMP transport via diffusion (extracellular to periplasm) | CMP C9H12N3O8P [extracellular space] <=> CMP C9H12N3O8P [periplasm] | several | - | phoE [KPN_00282] or ompC [KPN_02636] or KPN_02430 or ompF [KPN_00956] or ompN [KPN_01445] | -
CO2tex: CO2 transport via diffusion (extracellular to periplasm) | CO2 [extracellular space] <=> CO2 [periplasm] | several | - | phoE [KPN_00282] or ompC [KPN_02636] or KPN_02430 or ompF [KPN_00956] or ompN [KPN_01445] | -
COBALT2tex: Cobalt (Co+2) transport via diffusion (extracellular to periplasm) | Co2+ [extracellular space] <=> Co2+ [periplasm] | several | - | phoE [KPN_00282] or ompC [KPN_02636] or KPN_02430 or ompF [KPN_00956] or ompN [KPN_01445] | -
CRNtex: L-carnitine transport via diffusion (extracellular to periplasm) | L-Carnitine [extracellular space] <=> L-Carnitine [periplasm] | several | - | phoE [KPN_00282] or ompC [KPN_02636] or KPN_02430 or ompF [KPN_00956] or ompN [KPN_01445] | -
CSNtex: Cytosine transport via diffusion (extracellular to periplasm) | Cytosine [extracellular space] <=> Cytosine [periplasm] | several | - | phoE [KPN_00282] or ompC [KPN_02636] or KPN_02430 or ompF [KPN_00956] or ompN [KPN_01445] | -
CU2tex: Copper (Cu+2) transport via diffusion (extracellular to periplasm) | Copper [extracellular space] <=> Copper [periplasm] | several | - | phoE [KPN_00282] or ompC [KPN_02636] or KPN_02430 or ompF [KPN_00956] or ompN [KPN_01445] | -
CUtex: Copper (Cu+1) transport via diffusion (extracellular to periplasm) | Cu+ [extracellular space] <=> Cu+ [periplasm] | several | - | phoE [KPN_00282] or ompC [KPN_02636] or KPN_02430 or ompF [KPN_00956] or ompN [KPN_01445] | -
CYANtex: Cyanide transport via diffusion (extracellular to periplasm) | Hydrogen cyanide [extracellular space] <=> Hydrogen cyanide [periplasm] | several | - | phoE [KPN_00282] or ompC [KPN_02636] or KPN_02430 or ompF [KPN_00956] or ompN [KPN_01445] | -
CYNTtex: Cyanate transport via diffusion (extracellular to periplasm) | Cyanate [extracellular space] <=> Cyanate [periplasm] | several | - | phoE [KPN_00282] or ompC [KPN_02636] or KPN_02430 or ompF [KPN_00956] or ompN [KPN_01445] | -
CYSDtex: D-cysteine transport via diffusion (extracellular to periplasm) | D-Cysteine [extracellular space] <=> D-Cysteine [periplasm] | several | - | phoE [KPN_00282] or ompC [KPN_02636] or KPN_02430 or ompF [KPN_00956] or ompN [KPN_01445] | -
CYStex: L-cysteine transport via diffusion (extracellular to periplasm) | L-Cysteine [extracellular space] <=> L-Cysteine [periplasm] | several | - | phoE [KPN_00282] or ompC [KPN_02636] or KPN_02430 or ompF [KPN_00956] or ompN [KPN_01445] | -
CYTDtex: Cytidine transport via diffusion (extracellular to periplasm) | Cytidine [extracellular space] <=> Cytidine [periplasm] | several | - | phoE [KPN_00282] or ompC [KPN_02636] or KPN_02430 or ompF [KPN_00956] or ompN [KPN_01445] | -
D_LACtex: D-lactate transport via diffusion (extracellular to periplasm) | D-Lactate [extracellular space] <=> D-Lactate [periplasm] | several | - | phoE [KPN_00282] or ompC [KPN_02636] or KPN_02430 or ompF [KPN_00956] or ompN [KPN_01445] | -
DALAtex: D-Alanine transport via diffusion (extracellular to periplasm) | D-Alanine [extracellular space] <=> D-Alanine [periplasm] | several | - | phoE [KPN_00282] or ompC [KPN_02636] or KPN_02430 or ompF [KPN_00956] or ompN [KPN_01445] | -
DAMPtex: DAMP transport via diffusion (extracellular to periplasm) | DAMP C10H12N5O6P [extracellular space] <=> DAMP C10H12N5O6P [periplasm] | several | - | phoE [KPN_00282] or ompC [KPN_02636] or KPN_02430 or ompF [KPN_00956] or ompN [KPN_01445] | -
DAPtex: 1,5-Diaminopentane transport via diffusion (extracellular to periplasm) | 1,5-Diaminopentane [extracellular space] <=> 1,5-Diaminopentane [periplasm] | several | - | phoE [KPN_00282] or ompC [KPN_02636] or KPN_02430 or ompF [KPN_00956] or ompN [KPN_01445] | -
DCAtex: Decanoate transport via diffusion (extracellular to periplasm) | Decanoate (n-C10:0) [periplasm] => Decanoate (n-C10:0) [extracellular space] | several | - | phoE [KPN_00282] or ompC [KPN_02636] or KPN_02430 or ompF [KPN_00956] or ompN [KPN_01445] | -
DCMPtex: DCMP transport via diffusion (extracellular to periplasm) | DCMP C9H12N3O7P [extracellular space] <=> DCMP C9H12N3O7P [periplasm] | several | - | phoE [KPN_00282] or ompC [KPN_02636] or KPN_02430 or ompF [KPN_00956] or ompN [KPN_01445] | -
DDGLCNtex: 2-dehydro-3-deoxy-D-gluconate transport via diffusion (extracellular to periplasm) | 2-Dehydro-3-deoxy-D-gluconate [extracellular space] <=> 2-Dehydro-3-deoxy-D-gluconate [periplasm] | several | - | phoE [KPN_00282] or ompC [KPN_02636] or KPN_02430 or ompF [KPN_00956] or ompN [KPN_01445] | -
DGMPtex: DGMP transport via diffusion (extracellular to periplasm) | DGMP C10H12N5O7P [extracellular space] <=> DGMP C10H12N5O7P [periplasm] | several | - | phoE [KPN_00282] or ompC [KPN_02636] or KPN_02430 or ompF [KPN_00956] or ompN [KPN_01445] | -
DGSNtex: Deoxyguanosine transport via diffusion (extracellular to periplasm) | Deoxyguanosine [extracellular space] <=> Deoxyguanosine [periplasm] | several | - | phoE [KPN_00282] or ompC [KPN_02636] or KPN_02430 or ompF [KPN_00956] or ompN [KPN_01445] | -
DHAtex: Dihydroxyacetone transport via diffusion (extracellular to periplasm) | Dihydroxyacetone [extracellular space] <=> Dihydroxyacetone [periplasm] | several | - | phoE [KPN_00282] or ompC [KPN_02636] or KPN_02430 or ompF [KPN_00956] or ompN [KPN_01445] | -
DIMPtex: DIMP transport via diffusion (extracellular to periplasm) | DIMP C10H12N4O7P [extracellular space] <=> DIMP C10H12N4O7P [periplasm] | several | - | phoE [KPN_00282] or ompC [KPN_02636] or KPN_02430 or ompF [KPN_00956] or ompN [KPN_01445] | -
DINStex: Deoxyinosine transport via diffusion (extracellular to periplasm) | Deoxyinosine [extracellular space] <=> Deoxyinosine [periplasm] | several | - | phoE [KPN_00282] or ompC [KPN_02636] or KPN_02430 or ompF [KPN_00956] or ompN [KPN_01445] | -
DMSOtex: Dimethyl sulfoxide transport via diffusion (extracellular to periplasm) | Dimethyl sulfoxide [extracellular space] <=> Dimethyl sulfoxide [periplasm] | several | - | phoE [KPN_00282] or ompC [KPN_02636] or KPN_02430 or ompF [KPN_00956] or ompN [KPN_01445] | -
DMStex: Dimethyl sulfide transport via diffusion (extracellular to periplasm) | Dimethyl sulfide [extracellular space] <=> Dimethyl sulfide [periplasm] | several | - | phoE [KPN_00282] or ompC [KPN_02636] or KPN_02430 or ompF [KPN_00956] or ompN [KPN_01445] | -
DOPAtex: Dopamine transport via diffusion (extracellular to periplasm) | Dopamine [extracellular space] <=> Dopamine [periplasm] | several | - | phoE [KPN_00282] or ompC [KPN_02636] or KPN_02430 or ompF [KPN_00956] or ompN [KPN_01445] | -
DSERtex: D-serine transport via diffusion (extracellular to periplasm) | D-Serine [extracellular space] <=> D-Serine [periplasm] | several | - | phoE [KPN_00282] or ompC [KPN_02636] or KPN_02430 or ompF [KPN_00956] or ompN [KPN_01445] | -
DTMPtex: DTMP transport via diffusion (extracellular to periplasm) | DTMP C10H13N2O8P [extracellular space] <=> DTMP C10H13N2O8P [periplasm] | several | - | phoE [KPN_00282] or ompC [KPN_02636] or KPN_02430 or ompF [KPN_00956] or ompN [KPN_01445] | -
DUMPtex: DUMP transport via diffusion (extracellular to periplasm) | DUMP C9H11N2O8P [extracellular space] <=> DUMP C9H11N2O8P [periplasm] | several | - | phoE [KPN_00282] or ompC [KPN_02636] or KPN_02430 or ompF [KPN_00956] or ompN [KPN_01445] | -
ETHAtex: Ethanolamine transport via diffusion (extracellular) | Ethanolamine [extracellular space] <=> Ethanolamine [periplasm] | several | - | phoE [KPN_00282] or ompC [KPN_02636] or KPN_02430 or ompF [KPN_00956] or ompN [KPN_01445] | -
ETHSO3tex: Ethanesulfonate transport via diffusion (extracellular to periplasm) | Ethanesulfonate [extracellular space] <=> Ethanesulfonate [periplasm] | several | - | phoE [KPN_00282] or ompC [KPN_02636] or KPN_02430 or ompF [KPN_00956] or ompN [KPN_01445] | -
ETOHtex: Ethanol transport via diffusion (extracellular to periplasm) | Ethanol [extracellular space] <=> Ethanol [periplasm] | several | - | phoE [KPN_00282] or ompC [KPN_02636] or KPN_02430 or ompF [KPN_00956] or ompN [KPN_01445] | -
F6Ptex: Fructose 6-phosphate transport via diffusion (extracellular to periplasm) | D-Fructose 6-phosphate [extracellular space] <=> D-Fructose 6-phosphate [periplasm] | several | - | phoE [KPN_00282] or ompC [KPN_02636] or KPN_02430 or ompF [KPN_00956] or ompN [KPN_01445] | -
FALDtex: Formaldehyde transport via diffusion (extracellular to periplasm) | Formaldehyde [extracellular space] <=> Formaldehyde [periplasm] | several | - | phoE [KPN_00282] or ompC [KPN_02636] or KPN_02430 or ompF [KPN_00956] or ompN [KPN_01445] | -
FE2tex: Iron (II) transport via diffusion (extracellular to periplasm) | Fe2+ [extracellular space] <=> Fe2+ [periplasm] | several | - | phoE [KPN_00282] or ompC [KPN_02636] or KPN_02430 or ompF [KPN_00956] or ompN [KPN_01445] | -
FE3tex: Iron (III) transport via diffusion (extracellular to periplasm) | Iron (Fe3+) [extracellular space] <=> Iron (Fe3+) [periplasm] | several | - | phoE [KPN_00282] or ompC [KPN_02636] or KPN_02430 or ompF [KPN_00956] or ompN [KPN_01445] | -
FORtex: Formate transport via diffusion (extracellular to periplasm) | Formate [periplasm] => Formate [extracellular space] | several | - | phoE [KPN_00282] or ompC [KPN_02636] or KPN_02430 or ompF [KPN_00956] or ompN [KPN_01445] | -
FRULYStex: Fructoselysine transporter via diffusion (extracellular) | Fructoselysine [extracellular space] <=> Fructoselysine [periplasm] | several | - | phoE [KPN_00282] or ompC [KPN_02636] or KPN_02430 or ompF [KPN_00956] or ompN [KPN_01445] | -
FRUURtex: D-fructuronate transport via diffusion (extracellular) | D-Fructuronate [extracellular space] <=> D-Fructuronate [periplasm] | several | - | phoE [KPN_00282] or ompC [KPN_02636] or KPN_02430 or ompF [KPN_00956] or ompN [KPN_01445] | -
FRUtex: D-fructose transport via diffusion (extracellular to periplasm) | D-Fructose [extracellular space] <=> D-Fructose [periplasm] | several | - | phoE [KPN_00282] or ompC [KPN_02636] or KPN_02430 or ompF [KPN_00956] or ompN [KPN_01445] | -
FUCtex: L-fucose transport via diffusion (extracellular to periplasm) | L-Fucose [extracellular space] <=> L-Fucose [periplasm] | several | - | phoE [KPN_00282] or ompC [KPN_02636] or KPN_02430 or ompF [KPN_00956] or ompN [KPN_01445] | -
FUMtex: Fumarate transport via diffusion (extracellular to periplasm) | Fumarate [periplasm] => Fumarate [extracellular space] | several | - | phoE [KPN_00282] or ompC [KPN_02636] or KPN_02430 or ompF [KPN_00956] or ompN [KPN_01445] | -
G1Ptex: D-glucose 1-phosphate transport via diffusion | D-Glucose 1-phosphate [extracellular space] <=> D-Glucose 1-phosphate [periplasm] | several | - | phoE [KPN_00282] or ompC [KPN_02636] or KPN_02430 or ompF [KPN_00956] or ompN [KPN_01445] | -
G3PCtex: Glycero-3-phosphocholine transport via diffusion (extracellular to periplasm) | Sn-Glycero-3-phosphocholine [extracellular space] <=> Sn-Glycero-3-phosphocholine [periplasm] | several | - | phoE [KPN_00282] or ompC [KPN_02636] or KPN_02430 or ompF [KPN_00956] or ompN [KPN_01445] | -
G3PEtex: Glycero-3-phosphoethanolamine transport via diffusion (extracellular to periplasm) | Sn-Glycero-3-phosphoethanolamine [extracellular space] <=> Sn-Glycero-3-phosphoethanolamine [periplasm] | several | - | phoE [KPN_00282] or ompC [KPN_02636] or KPN_02430 or ompF [KPN_00956] or ompN [KPN_01445] | -
G3PGtex: Glycerophoglycerol transport via diffusion (extracellular to periplasm) | Glycerophosphoglycerol [extracellular space] <=> Glycerophosphoglycerol [periplasm] | several | - | phoE [KPN_00282] or ompC [KPN_02636] or KPN_02430 or ompF [KPN_00956] or ompN [KPN_01445] | -
G3PItex: Glycero-3-phospho-1-inositol transport via diffusion (extracellular to periplasm) | Sn-Glycero-3-phospho-1-inositol [extracellular space] <=> Sn-Glycero-3-phospho-1-inositol [periplasm] | several | - | phoE [KPN_00282] or ompC [KPN_02636] or KPN_02430 or ompF [KPN_00956] or ompN [KPN_01445] | -
G3PStex: Glycerophosphserine transport via diffusion (extracellular to periplasm) | Glycerophosphoserine [extracellular space] <=> Glycerophosphoserine [periplasm] | several | - | phoE [KPN_00282] or ompC [KPN_02636] or KPN_02430 or ompF [KPN_00956] or ompN [KPN_01445] | -
G6Ptex: Glucose 6-phosphate transport via diffusion (extracellular to periplasm) | D-Glucose 6-phosphate [extracellular space] <=> D-Glucose 6-phosphate [periplasm] | several | - | phoE [KPN_00282] or ompC [KPN_02636] or KPN_02430 or ompF [KPN_00956] or ompN [KPN_01445] | -
GAL1Ptex: D-galactose 1-phosphate transport via diffusion (extracellular to periplasm) | Alpha-D-Galactose 1-phosphate [extracellular space] <=> Alpha-D-Galactose 1-phosphate [periplasm] | several | - | phoE [KPN_00282] or ompC [KPN_02636] or KPN_02430 or ompF [KPN_00956] or ompN [KPN_01445] | -
GALBDtex: Beta D-galactose transport via diffusion (extracellular to periplasm) | Beta D-Galactose [extracellular space] <=> Beta D-Galactose [periplasm] | several | - | phoE [KPN_00282] or ompC [KPN_02636] or KPN_02430 or ompF [KPN_00956] or ompN [KPN_01445] | -
GALCTNLtex: L-galactonate transport via diffusion (extracellular to periplasm) | L-Galactonate [extracellular space] <=> L-Galactonate [periplasm] | several | - | phoE [KPN_00282] or ompC [KPN_02636] or KPN_02430 or ompF [KPN_00956] or ompN [KPN_01445] | -
GALCTNtex: D-galactonate transport via diffusion (extracellular to periplasm) | D-Galactonate [extracellular space] <=> D-Galactonate [periplasm] | several | - | phoE [KPN_00282] or ompC [KPN_02636] or KPN_02430 or ompF [KPN_00956] or ompN [KPN_01445] | -
GALCTtex: D-galactarte transport via diffusion (extracellular to periplasm) | D-Galactarate [extracellular space] <=> D-Galactarate [periplasm] | several | - | phoE [KPN_00282] or ompC [KPN_02636] or KPN_02430 or ompF [KPN_00956] or ompN [KPN_01445] | -
GALTtex: Galactitol transport via diffusion (extracellular to periplasm) | Galactitol [extracellular space] <=> Galactitol [periplasm] | several | - | phoE [KPN_00282] or ompC [KPN_02636] or KPN_02430 or ompF [KPN_00956] or ompN [KPN_01445] | -
GALURtex: D-galacturonate transport via diffusion (extracellular to periplasm) | D-Galacturonate [extracellular space] <=> D-Galacturonate [periplasm] | several | - | phoE [KPN_00282] or ompC [KPN_02636] or KPN_02430 or ompF [KPN_00956] or ompN [KPN_01445] | -
GALtex: D-galactose transport via diffusion (extracellular to periplasm) | D-Galactose [extracellular space] <=> D-Galactose [periplasm] | several | - | phoE [KPN_00282] or ompC [KPN_02636] or KPN_02430 or ompF [KPN_00956] or ompN [KPN_01445] | -
GAMAN6Ptex: D-glucosamine 6-phosphate transport via diffusion (extracellular to periplasm) | D-Glucosamine 6-phosphate [extracellular space] <=> D-Glucosamine 6-phosphate [periplasm] | several | - | phoE [KPN_00282] or ompC [KPN_02636] or KPN_02430 or ompF [KPN_00956] or ompN [KPN_01445] | -
GAMtex: D-glucosamine transport via diffusion (extracellular to periplasm) | D-Glucosamine [extracellular space] <=> D-Glucosamine [periplasm] | several | - | phoE [KPN_00282] or ompC [KPN_02636] or KPN_02430 or ompF [KPN_00956] or ompN [KPN_01445] | -
GDPtex: GDP transport via diffusion (extracellular to periplasm) | GDP C10H12N5O11P2 [extracellular space] <=> GDP C10H12N5O11P2 [periplasm] | several | - | phoE [KPN_00282] or ompC [KPN_02636] or KPN_02430 or ompF [KPN_00956] or ompN [KPN_01445] | -
GLCNtex: D-gluconate transport via diffusion (extracellular to periplasm) | D-Gluconate [extracellular space] <=> D-Gluconate [periplasm] | several | - | phoE [KPN_00282] or ompC [KPN_02636] or KPN_02430 or ompF [KPN_00956] or ompN [KPN_01445] | -
GLCRtex: D-glucarate transport via diffusion (extracellular to periplasm) | D-Glucarate [extracellular space] <=> D-Glucarate [periplasm] | several | - | phoE [KPN_00282] or ompC [KPN_02636] or KPN_02430 or ompF [KPN_00956] or ompN [KPN_01445] | -
GLCUR1Ptex: D-glucuronate 1-phosphate transport via diffusion (extracellular to periplasm) | D-Glucuronate 1-phosphate [extracellular space] <=> D-Glucuronate 1-phosphate [periplasm] | several | - | phoE [KPN_00282] or ompC [KPN_02636] or KPN_02430 or ompF [KPN_00956] or ompN [KPN_01445] | -
GLCURtex: D-glucuronat transport via diffusion (extracellular to periplasm) | D-Glucuronate [extracellular space] <=> D-Glucuronate [periplasm] | several | - | phoE [KPN_00282] or ompC [KPN_02636] or KPN_02430 or ompF [KPN_00956] or ompN [KPN_01445] | -
GLCtex_copy1: Glucose transport via diffusion (extracellular to periplasm) | D-Glucose [extracellular space] <=> D-Glucose [periplasm] | several | - | phoE [KPN_00282] or ompC [KPN_02636] or KPN_02430 or ompF [KPN_00956] or ompN [KPN_01445] | -
GLNtex: L-glutamine transport via diffusion (extracellular to periplasm) | L-Glutamine [extracellular space] <=> L-Glutamine [periplasm] | several | - | phoE [KPN_00282] or ompC [KPN_02636] or KPN_02430 or ompF [KPN_00956] or ompN [KPN_01445] | -
GLUtex: L-glutamate transport via diffusion (extracellular to periplasm) | L-Glutamate [extracellular space] <=> L-Glutamate [periplasm] | several | - | phoE [KPN_00282] or ompC [KPN_02636] or KPN_02430 or ompF [KPN_00956] or ompN [KPN_01445] | -
GLYALDtex: Glyceraldehyde transport via diffusion (extracellular to periplasm) | D-Glyceraldehyde [extracellular space] <=> D-Glyceraldehyde [periplasm] | several | - | phoE [KPN_00282] or ompC [KPN_02636] or KPN_02430 or ompF [KPN_00956] or ompN [KPN_01445] | -
GLYBtex: Glycine betaine transport via diffusion (extracellular to periplasm) | Glycine betaine [extracellular space] <=> Glycine betaine [periplasm] | several | - | phoE [KPN_00282] or ompC [KPN_02636] or KPN_02430 or ompF [KPN_00956] or ompN [KPN_01445] | -
GLYC2Ptex: Glycerol-2-phosphate transport via diffusion (extracellular to periplasm) | Glycerol 2-phosphate [extracellular space] <=> Glycerol 2-phosphate [periplasm] | several | - | phoE [KPN_00282] or ompC [KPN_02636] or KPN_02430 or ompF [KPN_00956] or ompN [KPN_01445] | -